Pentose Phosphate Pathway in an organism or community that the file does not name
Subsystem of m_model (jdtibochab/coralme-models), a genome-scale metabolic model of an organism or community that the file does not name. It holds 6 reactions and 5 genes.

reaction | equation | compartment | EC | gene rule | PMID
Glucose 6 phosphate isomerase | D-Glucose 6-phosphate ⇌ Beta D glucose 6 phosphate | cytosol | 5.1.3.15, 5.3.1.9 | B488_RS06225 | -
Ribose-5-phosphate isomerase | Alpha-D-Ribose 5-phosphate ⇌ D-Ribulose 5-phosphate | cytosol | 5.3.1.6 | B488_RS03570 | -
Ribulose 5-phosphate 3-epimerase | D-Ribulose 5-phosphate ⇌ D-Xylulose 5-phosphate | cytosol | 5.1.3.1 | B488_RS01365 | -
Transketolase | Alpha-D-Ribose 5-phosphate + D-Xylulose 5-phosphate ⇌ Sedoheptulose 7-phosphate + Glyceraldehyde 3-phosphate | cytosol | 2.2.1.1 | - | -
Transaldolase | Glyceraldehyde 3-phosphate + Sedoheptulose 7-phosphate ⇌ D-Erythrose 4-phosphate + D-Fructose 6-phosphate | cytosol | 2.2.1.2 | B488_RS04600 or B488_RS02880 | -
Transketolase | D-Erythrose 4-phosphate + D-Xylulose 5-phosphate ⇌ Glyceraldehyde 3-phosphate + D-Fructose 6-phosphate | cytosol | 2.2.1.1 | - | -